Skeletal Muscle ['T3(81438)'] (ACabbia/tissueModels-distance): Transport, extracellular (part 1 of 4)
Organism: an organism or community that the file does not name
624 reactions and 150 genes.
The model file names no subsystems; reactions are grouped by the subsystem or pathway that their identifiers have in BiGG, VMH, KEGG or MetaCyc, so a group may be only a fragment of its pathway.

- Glycylsarcosine + H2O ⇌ glycine + sarcosine in the cytoplasm. Hydrolysis of glycylsarcosine for uptake, encoded by HGNC:2073.
- L-alanine [extracellular space] + glycine [cytoplasm] + sodium(1+) [extracellular space] → L-alanine [cytoplasm] + glycine [extracellular space] + sodium(1+) [cytoplasm]. Y+LAT2 Utilized transport, encoded by HGNC:11064.
- L-alanine [cytoplasm] + L-cysteine [extracellular space] + sodium(1+) [extracellular space] → L-alanine [extracellular space] + L-cysteine [cytoplasm] + sodium(1+) [cytoplasm]. L-alanine/L-cysteine Na-dependent exchange (Cys-L in), encoded by HGNC:10942 or HGNC:10943.
- L-alanine [extracellular space] + L-cysteine [cytoplasm] + sodium(1+) [extracellular space] → L-alanine [cytoplasm] + L-cysteine [extracellular space] + sodium(1+) [cytoplasm]. L-alanine/L-cysteine Na-dependent exchange (Ala-L in), encoded by HGNC:10942 or HGNC:10943.
- L-alanine [cytoplasm] + sodium(1+) [extracellular space] + L-serine [extracellular space] → L-alanine [extracellular space] + sodium(1+) [cytoplasm] + L-serine [cytoplasm]. L-alanine/L-serine Na-dependent exchange (Ser-L in), encoded by HGNC:10942 or HGNC:10943.
- L-alanine [extracellular space] + sodium(1+) [extracellular space] + L-serine [cytoplasm] → L-alanine [cytoplasm] + sodium(1+) [cytoplasm] + L-serine [extracellular space]. L-alanine/L-serine Na-dependent exchange (Ala-L in), encoded by HGNC:10942 or HGNC:10943.
- L-alanine [cytoplasm] + sodium(1+) [extracellular space] + L-threonine [extracellular space] → L-alanine [extracellular space] + sodium(1+) [cytoplasm] + L-threonine [cytoplasm]. L-alanine/L-threonine Na-dependent exchange (Thr-L in), encoded by HGNC:10942 or HGNC:10943.
- L-alanine [extracellular space] + sodium(1+) [extracellular space] → L-alanine [cytoplasm] + sodium(1+) [cytoplasm]. Alanine-Sodium symporter, encoded by HGNC:11047 or HGNC:11057 or HGNC:11060 or HGNC:11061 or HGNC:13447 or HGNC:13448 or (HGNC:13557 and HGNC:27960) or HGNC:14679 or (HGNC:27960 and HGNC:29437).
- L-alanine [cytoplasm] + glycine [extracellular space] + sodium(1+) [extracellular space] → L-alanine [extracellular space] + glycine [cytoplasm] + sodium(1+) [cytoplasm]. Y+LAT2 Utilized transport, encoded by HGNC:11064.
- L-alanine [extracellular space] + sodium(1+) [extracellular space] + L-threonine [cytoplasm] → L-alanine [cytoplasm] + sodium(1+) [cytoplasm] + L-threonine [extracellular space]. L-alanine/L-threonine Na-dependent exchange (Ala-L in), encoded by HGNC:10942 or HGNC:10943.
- L-alanine [cytoplasm] + L-methionine [extracellular space] + sodium(1+) [extracellular space] → L-alanine [extracellular space] + L-methionine [cytoplasm] + sodium(1+) [cytoplasm]. Y+LAT2 Utilized transport, encoded by HGNC:11064.
- L-alanine [extracellular space] + L-methionine [cytoplasm] + sodium(1+) [extracellular space] → L-alanine [cytoplasm] + L-methionine [extracellular space] + sodium(1+) [cytoplasm]. Y+LAT2 Utilized transport, encoded by HGNC:11064.
- L-alanine [cytoplasm] + sodium(1+) [extracellular space] + L-tryptophan [extracellular space] → L-alanine [extracellular space] + sodium(1+) [cytoplasm] + L-tryptophan [cytoplasm]. Y+LAT2 Utilized transport, encoded by HGNC:11064.
- L-alanine [extracellular space] + sodium(1+) [extracellular space] + L-tryptophan [cytoplasm] → L-alanine [cytoplasm] + sodium(1+) [cytoplasm] + L-tryptophan [extracellular space]. Y+LAT2 Utilized transport, encoded by HGNC:11064.
- L-alanine [cytoplasm] + sodium(1+) [extracellular space] + L-phenylalanine [extracellular space] → L-alanine [extracellular space] + sodium(1+) [cytoplasm] + L-phenylalanine [cytoplasm]. Y+LAT2 Utilized transport, encoded by HGNC:11064.
- L-alanine [extracellular space] + sodium(1+) [extracellular space] + L-phenylalanine [cytoplasm] → L-alanine [cytoplasm] + sodium(1+) [cytoplasm] + L-phenylalanine [extracellular space]. Y+LAT2 Utilized transport, encoded by HGNC:11064.
- L-alanine [cytoplasm] + sodium(1+) [extracellular space] + L-tyrosine [extracellular space] → L-alanine [extracellular space] + sodium(1+) [cytoplasm] + L-tyrosine [cytoplasm]. Y+LAT2 Utilized transport, encoded by HGNC:11064.
- L-alanine [extracellular space] + sodium(1+) [extracellular space] + L-tyrosine [cytoplasm] → L-alanine [cytoplasm] + sodium(1+) [cytoplasm] + L-tyrosine [extracellular space]. Y+LAT2 Utilized transport, encoded by HGNC:11064.
- L-alanine [cytoplasm] + L-leucine [extracellular space] + sodium(1+) [extracellular space] → L-alanine [extracellular space] + L-leucine [cytoplasm] + sodium(1+) [cytoplasm]. Y+LAT2 Utilized transport, encoded by HGNC:11064.
- L-alanine [extracellular space] + L-leucine [cytoplasm] + sodium(1+) [extracellular space] → L-alanine [cytoplasm] + L-leucine [extracellular space] + sodium(1+) [cytoplasm]. Y+LAT2 Utilized transport, encoded by HGNC:11064.
- L-alanine [cytoplasm] + sodium(1+) [extracellular space] + L-proline [extracellular space] → L-alanine [extracellular space] + sodium(1+) [cytoplasm] + L-proline [cytoplasm]. Y+LAT2 Utilized transport, encoded by HGNC:11064.
- L-alanine [extracellular space] + sodium(1+) [extracellular space] + L-proline [cytoplasm] → L-alanine [cytoplasm] + sodium(1+) [cytoplasm] + L-proline [extracellular space]. Y+LAT2 Utilized transport, encoded by HGNC:11064.
- L-alanine [cytoplasm] + sodium(1+) [extracellular space] + L-valine [extracellular space] → L-alanine [extracellular space] + sodium(1+) [cytoplasm] + L-valine [cytoplasm]. Y+LAT2 Utilized transport, encoded by HGNC:11064.
- L-alanine [extracellular space] + sodium(1+) [extracellular space] + L-valine [cytoplasm] → L-alanine [cytoplasm] + sodium(1+) [cytoplasm] + L-valine [extracellular space]. Y+LAT2 Utilized transport, encoded by HGNC:11064.
- L-alanine [cytoplasm] + L-homoserine [extracellular space] + sodium(1+) [extracellular space] → L-alanine [extracellular space] + L-homoserine [cytoplasm] + sodium(1+) [cytoplasm]. Y+LAT2 Utilized transport, encoded by HGNC:11064.
- L-alanine [extracellular space] + L-homoserine [cytoplasm] + sodium(1+) [extracellular space] → L-alanine [cytoplasm] + L-homoserine [extracellular space] + sodium(1+) [cytoplasm]. Y+LAT2 Utilized transport, encoded by HGNC:11064.
- L-alanine [cytoplasm] + L-isoleucine [extracellular space] + sodium(1+) [extracellular space] → L-alanine [extracellular space] + L-isoleucine [cytoplasm] + sodium(1+) [cytoplasm]. Y+LAT2 Utilized transport, encoded by HGNC:11064.
- L-alanine [extracellular space] + L-isoleucine [cytoplasm] + sodium(1+) [extracellular space] → L-alanine [cytoplasm] + L-isoleucine [extracellular space] + sodium(1+) [cytoplasm]. Y+LAT2 Utilized transport, encoded by HGNC:11064.
- glycine [cytoplasm] + L-isoleucine [extracellular space] + sodium(1+) [extracellular space] → glycine [extracellular space] + L-isoleucine [cytoplasm] + sodium(1+) [cytoplasm]. Y+LAT2 Utilized transport, encoded by HGNC:11064.
- glycine [extracellular space] + sodium(1+) [extracellular space] → glycine [cytoplasm] + sodium(1+) [cytoplasm]. glycine transport via sodium symport, encoded by HGNC:11047 or HGNC:13447 or HGNC:13448 or (HGNC:13557 and HGNC:27960) or HGNC:14679 or (HGNC:27960 and HGNC:29437).
- L-glutamine [extracellular space] + glycine [cytoplasm] + sodium(1+) [extracellular space] → L-glutamine [cytoplasm] + glycine [extracellular space] + sodium(1+) [cytoplasm]. Y+LAT2 Utilized transport, encoded by HGNC:11064.
- L-glutamine [cytoplasm] + glycine [extracellular space] + sodium(1+) [extracellular space] → L-glutamine [extracellular space] + glycine [cytoplasm] + sodium(1+) [cytoplasm]. Y+LAT2 Utilized transport, encoded by HGNC:11064.
- L-glutamine [extracellular space] + sodium(1+) [extracellular space] → L-glutamine [cytoplasm] + sodium(1+) [cytoplasm]. L-glutamine reversible transport via sodium symport, encoded by HGNC:11047 or HGNC:13447 or HGNC:13448 or (HGNC:13557 and HGNC:27960) or HGNC:14679 or (HGNC:27960 and HGNC:29437).
- L-glutamine [cytoplasm] + L-methionine [extracellular space] + sodium(1+) [extracellular space] → L-glutamine [extracellular space] + L-methionine [cytoplasm] + sodium(1+) [cytoplasm]. Y+LAT2 Utilized transport, encoded by HGNC:11064.
- L-glutamine [extracellular space] + L-methionine [cytoplasm] + sodium(1+) [extracellular space] → L-glutamine [cytoplasm] + L-methionine [extracellular space] + sodium(1+) [cytoplasm]. Y+LAT2 Utilized transport, encoded by HGNC:11064.
- L-glutamine [cytoplasm] + sodium(1+) [extracellular space] + L-tryptophan [extracellular space] → L-glutamine [extracellular space] + sodium(1+) [cytoplasm] + L-tryptophan [cytoplasm]. Y+LAT2 Utilized transport, encoded by HGNC:11064.
- L-glutamine [extracellular space] + sodium(1+) [extracellular space] + L-tryptophan [cytoplasm] → L-glutamine [cytoplasm] + sodium(1+) [cytoplasm] + L-tryptophan [extracellular space]. Y+LAT2 Utilized transport, encoded by HGNC:11064.
- L-glutamine [cytoplasm] + sodium(1+) [extracellular space] + L-phenylalanine [extracellular space] → L-glutamine [extracellular space] + sodium(1+) [cytoplasm] + L-phenylalanine [cytoplasm]. Y+LAT2 Utilized transport, encoded by HGNC:11064.
- L-glutamine [extracellular space] + sodium(1+) [extracellular space] + L-phenylalanine [cytoplasm] → L-glutamine [cytoplasm] + sodium(1+) [cytoplasm] + L-phenylalanine [extracellular space]. Y+LAT2 Utilized transport, encoded by HGNC:11064.
- L-glutamine [cytoplasm] + sodium(1+) [extracellular space] + L-tyrosine [extracellular space] → L-glutamine [extracellular space] + sodium(1+) [cytoplasm] + L-tyrosine [cytoplasm]. Y+LAT2 Utilized transport, encoded by HGNC:11064.
- L-glutamine [extracellular space] + sodium(1+) [extracellular space] + L-tyrosine [cytoplasm] → L-glutamine [cytoplasm] + sodium(1+) [cytoplasm] + L-tyrosine [extracellular space]. Y+LAT2 Utilized transport, encoded by HGNC:11064.
- L-glutamine [cytoplasm] + L-leucine [extracellular space] + sodium(1+) [extracellular space] → L-glutamine [extracellular space] + L-leucine [cytoplasm] + sodium(1+) [cytoplasm]. Y+LAT2 Utilized transport, encoded by HGNC:11064.
- L-glutamine [extracellular space] + L-leucine [cytoplasm] + sodium(1+) [extracellular space] → L-glutamine [cytoplasm] + L-leucine [extracellular space] + sodium(1+) [cytoplasm]. Y+LAT2 Utilized transport, encoded by HGNC:11064.
- L-glutamine [cytoplasm] + sodium(1+) [extracellular space] + L-proline [extracellular space] → L-glutamine [extracellular space] + sodium(1+) [cytoplasm] + L-proline [cytoplasm]. Y+LAT2 Utilized transport, encoded by HGNC:11064.
- L-glutamine [extracellular space] + sodium(1+) [extracellular space] + L-proline [cytoplasm] → L-glutamine [cytoplasm] + sodium(1+) [cytoplasm] + L-proline [extracellular space]. Y+LAT2 Utilized transport, encoded by HGNC:11064.
- L-glutamine [cytoplasm] + sodium(1+) [extracellular space] + L-valine [extracellular space] → L-glutamine [extracellular space] + sodium(1+) [cytoplasm] + L-valine [cytoplasm]. Y+LAT2 Utilized transport, encoded by HGNC:11064.
- L-glutamine [extracellular space] + sodium(1+) [extracellular space] + L-valine [cytoplasm] → L-glutamine [cytoplasm] + sodium(1+) [cytoplasm] + L-valine [extracellular space]. Y+LAT2 Utilized transport, encoded by HGNC:11064.
- L-glutamine [cytoplasm] + L-homoserine [extracellular space] + sodium(1+) [extracellular space] → L-glutamine [extracellular space] + L-homoserine [cytoplasm] + sodium(1+) [cytoplasm]. Y+LAT2 Utilized transport, encoded by HGNC:11064.
- L-glutamine [extracellular space] + L-homoserine [cytoplasm] + sodium(1+) [extracellular space] → L-glutamine [cytoplasm] + L-homoserine [extracellular space] + sodium(1+) [cytoplasm]. Y+LAT2 Utilized transport, encoded by HGNC:11064.
- L-glutamine [cytoplasm] + L-isoleucine [extracellular space] + sodium(1+) [extracellular space] → L-glutamine [extracellular space] + L-isoleucine [cytoplasm] + sodium(1+) [cytoplasm]. Y+LAT2 Utilized transport, encoded by HGNC:11064.
- L-glutamine [extracellular space] + L-isoleucine [cytoplasm] + sodium(1+) [extracellular space] → L-glutamine [cytoplasm] + L-isoleucine [extracellular space] + sodium(1+) [cytoplasm]. Y+LAT2 Utilized transport, encoded by HGNC:11064.
- L-isoleucine [extracellular space] + sodium(1+) [extracellular space] + L-serine [cytoplasm] → L-isoleucine [cytoplasm] + sodium(1+) [cytoplasm] + L-serine [extracellular space]. Y+LAT2 Utilized transport, encoded by HGNC:11064.
- glycine [extracellular space] + L-isoleucine [cytoplasm] + sodium(1+) [extracellular space] → glycine [cytoplasm] + L-isoleucine [extracellular space] + sodium(1+) [cytoplasm]. Y+LAT2 Utilized transport, encoded by HGNC:11064.
- glycine [cytoplasm] + sodium(1+) [extracellular space] + L-serine [extracellular space] → glycine [extracellular space] + sodium(1+) [cytoplasm] + L-serine [cytoplasm]. Y+LAT2 Utilized transport, encoded by HGNC:11064.
- glycine [extracellular space] + sodium(1+) [extracellular space] + L-serine [cytoplasm] → glycine [cytoplasm] + sodium(1+) [cytoplasm] + L-serine [extracellular space]. Y+LAT2 Utilized transport, encoded by HGNC:11064.
- glycine [cytoplasm] + L-methionine [extracellular space] + sodium(1+) [extracellular space] → glycine [extracellular space] + L-methionine [cytoplasm] + sodium(1+) [cytoplasm]. Y+LAT2 Utilized transport, encoded by HGNC:11064.
- glycine [extracellular space] + L-methionine [cytoplasm] + sodium(1+) [extracellular space] → glycine [cytoplasm] + L-methionine [extracellular space] + sodium(1+) [cytoplasm]. Y+LAT2 Utilized transport, encoded by HGNC:11064.
- glycine [cytoplasm] + sodium(1+) [extracellular space] + L-tryptophan [extracellular space] → glycine [extracellular space] + sodium(1+) [cytoplasm] + L-tryptophan [cytoplasm]. Y+LAT2 Utilized transport, encoded by HGNC:11064.
- glycine [extracellular space] + sodium(1+) [extracellular space] + L-tryptophan [cytoplasm] → glycine [cytoplasm] + sodium(1+) [cytoplasm] + L-tryptophan [extracellular space]. Y+LAT2 Utilized transport, encoded by HGNC:11064.
- glycine [cytoplasm] + sodium(1+) [extracellular space] + L-phenylalanine [extracellular space] → glycine [extracellular space] + sodium(1+) [cytoplasm] + L-phenylalanine [cytoplasm]. Y+LAT2 Utilized transport, encoded by HGNC:11064.
- glycine [extracellular space] + sodium(1+) [extracellular space] + L-phenylalanine [cytoplasm] → glycine [cytoplasm] + sodium(1+) [cytoplasm] + L-phenylalanine [extracellular space]. Y+LAT2 Utilized transport, encoded by HGNC:11064.
- glycine [cytoplasm] + sodium(1+) [extracellular space] + L-tyrosine [extracellular space] → glycine [extracellular space] + sodium(1+) [cytoplasm] + L-tyrosine [cytoplasm]. Y+LAT2 Utilized transport, encoded by HGNC:11064.
- glycine [extracellular space] + sodium(1+) [extracellular space] + L-tyrosine [cytoplasm] → glycine [cytoplasm] + sodium(1+) [cytoplasm] + L-tyrosine [extracellular space]. Y+LAT2 Utilized transport, encoded by HGNC:11064.
- L-cysteine [extracellular space] + glycine [cytoplasm] + sodium(1+) [extracellular space] → L-cysteine [cytoplasm] + glycine [extracellular space] + sodium(1+) [cytoplasm]. Y+LAT2 Utilized transport, encoded by HGNC:11064.
- L-cysteine [cytoplasm] + sodium(1+) [extracellular space] + L-serine [extracellular space] → L-cysteine [extracellular space] + sodium(1+) [cytoplasm] + L-serine [cytoplasm]. L-serine/L-cysteine Na-dependent exchange (Ser-L in), encoded by HGNC:10942 or HGNC:10943.
- L-cysteine [extracellular space] + sodium(1+) [extracellular space] + L-serine [cytoplasm] → L-cysteine [cytoplasm] + sodium(1+) [cytoplasm] + L-serine [extracellular space]. L-serine/L-cysteine Na-dependent exchange (Cys-L in), encoded by HGNC:10942 or HGNC:10943.
- L-cysteine [cytoplasm] + sodium(1+) [extracellular space] + L-threonine [extracellular space] → L-cysteine [extracellular space] + sodium(1+) [cytoplasm] + L-threonine [cytoplasm]. L-cysteine/L-threonine Na-dependent exchange (Thr-L in), encoded by HGNC:10942 or HGNC:10943.
- L-cysteine [extracellular space] + sodium(1+) [extracellular space] + L-threonine [cytoplasm] → L-cysteine [cytoplasm] + sodium(1+) [cytoplasm] + L-threonine [extracellular space]. L-cysteine/L-threonine Na-dependent exchange (Cys-L in), encoded by HGNC:10942 or HGNC:10943.
- L-cysteine [cytoplasm] + glycine [extracellular space] + sodium(1+) [extracellular space] → L-cysteine [extracellular space] + glycine [cytoplasm] + sodium(1+) [cytoplasm]. Y+LAT2 Utilized transport, encoded by HGNC:11064.
- L-cysteine [extracellular space] + L-methionine [cytoplasm] + sodium(1+) [extracellular space] → L-cysteine [cytoplasm] + L-methionine [extracellular space] + sodium(1+) [cytoplasm]. Y+LAT2 Utilized transport, encoded by HGNC:11064.
- L-cysteine [cytoplasm] + L-methionine [extracellular space] + sodium(1+) [extracellular space] → L-cysteine [extracellular space] + L-methionine [cytoplasm] + sodium(1+) [cytoplasm]. Y+LAT2 Utilized transport, encoded by HGNC:11064.
- L-cysteine [extracellular space] + sodium(1+) [extracellular space] + L-tryptophan [cytoplasm] → L-cysteine [cytoplasm] + sodium(1+) [cytoplasm] + L-tryptophan [extracellular space]. Y+LAT2 Utilized transport, encoded by HGNC:11064.
- L-cysteine [cytoplasm] + sodium(1+) [extracellular space] + L-tryptophan [extracellular space] → L-cysteine [extracellular space] + sodium(1+) [cytoplasm] + L-tryptophan [cytoplasm]. Y+LAT2 Utilized transport, encoded by HGNC:11064.
- L-cysteine [extracellular space] + sodium(1+) [extracellular space] + L-phenylalanine [cytoplasm] → L-cysteine [cytoplasm] + sodium(1+) [cytoplasm] + L-phenylalanine [extracellular space]. Y+LAT2 Utilized transport, encoded by HGNC:11064.
- L-cysteine [cytoplasm] + sodium(1+) [extracellular space] + L-phenylalanine [extracellular space] → L-cysteine [extracellular space] + sodium(1+) [cytoplasm] + L-phenylalanine [cytoplasm]. Y+LAT2 Utilized transport, encoded by HGNC:11064.
- L-cysteine [extracellular space] + sodium(1+) [extracellular space] + L-tyrosine [cytoplasm] → L-cysteine [cytoplasm] + sodium(1+) [cytoplasm] + L-tyrosine [extracellular space]. Y+LAT2 Utilized transport, encoded by HGNC:11064.
- L-cysteine [cytoplasm] + sodium(1+) [extracellular space] + L-tyrosine [extracellular space] → L-cysteine [extracellular space] + sodium(1+) [cytoplasm] + L-tyrosine [cytoplasm]. Y+LAT2 Utilized transport, encoded by HGNC:11064.
- L-cysteine [extracellular space] + L-leucine [cytoplasm] + sodium(1+) [extracellular space] → L-cysteine [cytoplasm] + L-leucine [extracellular space] + sodium(1+) [cytoplasm]. Y+LAT2 Utilized transport, encoded by HGNC:11064.
- L-cysteine [cytoplasm] + L-leucine [extracellular space] + sodium(1+) [extracellular space] → L-cysteine [extracellular space] + L-leucine [cytoplasm] + sodium(1+) [cytoplasm]. Y+LAT2 Utilized transport, encoded by HGNC:11064.
- L-cysteine [extracellular space] + sodium(1+) [extracellular space] + L-proline [cytoplasm] → L-cysteine [cytoplasm] + sodium(1+) [cytoplasm] + L-proline [extracellular space]. Y+LAT2 Utilized transport, encoded by HGNC:11064.
- L-cysteine [cytoplasm] + sodium(1+) [extracellular space] + L-proline [extracellular space] → L-cysteine [extracellular space] + sodium(1+) [cytoplasm] + L-proline [cytoplasm]. Y+LAT2 Utilized transport, encoded by HGNC:11064.
- L-cysteine [extracellular space] + sodium(1+) [extracellular space] + L-valine [cytoplasm] → L-cysteine [cytoplasm] + sodium(1+) [cytoplasm] + L-valine [extracellular space]. Y+LAT2 Utilized transport, encoded by HGNC:11064.
- L-cysteine [cytoplasm] + sodium(1+) [extracellular space] + L-valine [extracellular space] → L-cysteine [extracellular space] + sodium(1+) [cytoplasm] + L-valine [cytoplasm]. Y+LAT2 Utilized transport, encoded by HGNC:11064.
- L-cysteine [extracellular space] + L-homoserine [cytoplasm] + sodium(1+) [extracellular space] → L-cysteine [cytoplasm] + L-homoserine [extracellular space] + sodium(1+) [cytoplasm]. Y+LAT2 Utilized transport, encoded by HGNC:11064.
- L-cysteine [cytoplasm] + L-homoserine [extracellular space] + sodium(1+) [extracellular space] → L-cysteine [extracellular space] + L-homoserine [cytoplasm] + sodium(1+) [cytoplasm]. Y+LAT2 Utilized transport, encoded by HGNC:11064.
- L-cysteine [extracellular space] + L-isoleucine [cytoplasm] + sodium(1+) [extracellular space] → L-cysteine [cytoplasm] + L-isoleucine [extracellular space] + sodium(1+) [cytoplasm]. Y+LAT2 Utilized transport, encoded by HGNC:11064.
- L-cysteine [cytoplasm] + L-isoleucine [extracellular space] + sodium(1+) [extracellular space] → L-cysteine [extracellular space] + L-isoleucine [cytoplasm] + sodium(1+) [cytoplasm]. Y+LAT2 Utilized transport, encoded by HGNC:11064.
- L-cysteine [extracellular space] + L-lysinium(1+) [cytoplasm] + sodium(1+) [extracellular space] → L-cysteine [cytoplasm] + L-lysinium(1+) [extracellular space] + sodium(1+) [cytoplasm]. Y+LAT2 Utilized transport, encoded by HGNC:11064.
- L-lysinium(1+) [extracellular space] + sodium(1+) [extracellular space] → L-lysinium(1+) [cytoplasm] + sodium(1+) [cytoplasm]. L-lysine transport in via sodium symport, encoded by HGNC:10969 or HGNC:11047.
- L-lysinium(1+) [extracellular space] + ornithine [cytoplasm] ⇌ L-lysinium(1+) [cytoplasm] + ornithine [extracellular space]. Y+LAT2 Utilized transport, encoded by HGNC:11064.
- L-histidine [cytoplasm] + L-lysinium(1+) [extracellular space] ⇌ L-histidine [extracellular space] + L-lysinium(1+) [cytoplasm]. Y+LAT2 Utilized transport, encoded by HGNC:11064.
- L-histidine [extracellular space] + sodium(1+) [extracellular space] → L-histidine [cytoplasm] + sodium(1+) [cytoplasm]. L-histidine transport in via sodium symport, encoded by HGNC:11047 or HGNC:13448.
- L-argininium(1+) [extracellular space] + L-histidine [cytoplasm] ⇌ L-argininium(1+) [cytoplasm] + L-histidine [extracellular space]. Y+LAT2 Utilized transport, encoded by HGNC:11064.
- L-argininium(1+) [extracellular space] + ornithine [cytoplasm] ⇌ L-argininium(1+) [cytoplasm] + ornithine [extracellular space]. Y+LAT2 Utilized transport, encoded by HGNC:11064.
- L-argininium(1+) [extracellular space] + L-citrulline [cytoplasm] ⇌ L-argininium(1+) [cytoplasm] + L-citrulline [extracellular space]. Y+LAT2 Utilized transport, encoded by HGNC:11064.
- L-argininium(1+) [cytoplasm] + glycine [extracellular space] + sodium(1+) [extracellular space] → L-argininium(1+) [extracellular space] + glycine [cytoplasm] + sodium(1+) [cytoplasm]. Y+LAT2 Utilized transport, encoded by HGNC:11064.
- glycine [cytoplasm] + L-leucine [extracellular space] + sodium(1+) [extracellular space] → glycine [extracellular space] + L-leucine [cytoplasm] + sodium(1+) [cytoplasm]. Y+LAT2 Utilized transport, encoded by HGNC:11064.
- glycine [extracellular space] + L-leucine [cytoplasm] + sodium(1+) [extracellular space] → glycine [cytoplasm] + L-leucine [extracellular space] + sodium(1+) [cytoplasm]. Y+LAT2 Utilized transport, encoded by HGNC:11064.
- glycine [cytoplasm] + sodium(1+) [extracellular space] + L-proline [extracellular space] → glycine [extracellular space] + sodium(1+) [cytoplasm] + L-proline [cytoplasm]. Y+LAT2 Utilized transport, encoded by HGNC:11064.
- glycine [extracellular space] + sodium(1+) [extracellular space] + L-proline [cytoplasm] → glycine [cytoplasm] + sodium(1+) [cytoplasm] + L-proline [extracellular space]. Y+LAT2 Utilized transport, encoded by HGNC:11064.
- L-asparagine [extracellular space] + glycine [cytoplasm] + sodium(1+) [extracellular space] → L-asparagine [cytoplasm] + glycine [extracellular space] + sodium(1+) [cytoplasm]. Y+LAT2 Utilized transport, encoded by HGNC:11064.
- L-asparagine [cytoplasm] + glycine [extracellular space] + sodium(1+) [extracellular space] → L-asparagine [extracellular space] + glycine [cytoplasm] + sodium(1+) [cytoplasm]. Y+LAT2 Utilized transport, encoded by HGNC:11064.
- L-asparagine [extracellular space] + sodium(1+) [extracellular space] → L-asparagine [cytoplasm] + sodium(1+) [cytoplasm]. L-asparagine transport in via sodium symport, encoded by HGNC:11047 or HGNC:13447 or HGNC:13448 or (HGNC:13557 and HGNC:27960) or HGNC:14679 or (HGNC:27960 and HGNC:29437).
- L-asparagine [cytoplasm] + L-methionine [extracellular space] + sodium(1+) [extracellular space] → L-asparagine [extracellular space] + L-methionine [cytoplasm] + sodium(1+) [cytoplasm]. Y+LAT2 Utilized transport, encoded by HGNC:11064.
- L-asparagine [extracellular space] + L-methionine [cytoplasm] + sodium(1+) [extracellular space] → L-asparagine [cytoplasm] + L-methionine [extracellular space] + sodium(1+) [cytoplasm]. Y+LAT2 Utilized transport, encoded by HGNC:11064.
- L-asparagine [cytoplasm] + sodium(1+) [extracellular space] + L-tryptophan [extracellular space] → L-asparagine [extracellular space] + sodium(1+) [cytoplasm] + L-tryptophan [cytoplasm]. Y+LAT2 Utilized transport, encoded by HGNC:11064.
- L-asparagine [extracellular space] + sodium(1+) [extracellular space] + L-tryptophan [cytoplasm] → L-asparagine [cytoplasm] + sodium(1+) [cytoplasm] + L-tryptophan [extracellular space]. Y+LAT2 Utilized transport, encoded by HGNC:11064.
- L-asparagine [cytoplasm] + sodium(1+) [extracellular space] + L-phenylalanine [extracellular space] → L-asparagine [extracellular space] + sodium(1+) [cytoplasm] + L-phenylalanine [cytoplasm]. Y+LAT2 Utilized transport, encoded by HGNC:11064.
- L-asparagine [extracellular space] + sodium(1+) [extracellular space] + L-phenylalanine [cytoplasm] → L-asparagine [cytoplasm] + sodium(1+) [cytoplasm] + L-phenylalanine [extracellular space]. Y+LAT2 Utilized transport, encoded by HGNC:11064.
- L-asparagine [cytoplasm] + sodium(1+) [extracellular space] + L-tyrosine [extracellular space] → L-asparagine [extracellular space] + sodium(1+) [cytoplasm] + L-tyrosine [cytoplasm]. Y+LAT2 Utilized transport, encoded by HGNC:11064.
- L-asparagine [extracellular space] + sodium(1+) [extracellular space] + L-tyrosine [cytoplasm] → L-asparagine [cytoplasm] + sodium(1+) [cytoplasm] + L-tyrosine [extracellular space]. Y+LAT2 Utilized transport, encoded by HGNC:11064.
- L-asparagine [cytoplasm] + L-leucine [extracellular space] + sodium(1+) [extracellular space] → L-asparagine [extracellular space] + L-leucine [cytoplasm] + sodium(1+) [cytoplasm]. Y+LAT2 Utilized transport, encoded by HGNC:11064.
- L-asparagine [extracellular space] + L-leucine [cytoplasm] + sodium(1+) [extracellular space] → L-asparagine [cytoplasm] + L-leucine [extracellular space] + sodium(1+) [cytoplasm]. Y+LAT2 Utilized transport, encoded by HGNC:11064.
- L-asparagine [cytoplasm] + sodium(1+) [extracellular space] + L-proline [extracellular space] → L-asparagine [extracellular space] + sodium(1+) [cytoplasm] + L-proline [cytoplasm]. Y+LAT2 Utilized transport, encoded by HGNC:11064.
- L-asparagine [extracellular space] + sodium(1+) [extracellular space] + L-proline [cytoplasm] → L-asparagine [cytoplasm] + sodium(1+) [cytoplasm] + L-proline [extracellular space]. Y+LAT2 Utilized transport, encoded by HGNC:11064.
- L-asparagine [cytoplasm] + sodium(1+) [extracellular space] + L-valine [extracellular space] → L-asparagine [extracellular space] + sodium(1+) [cytoplasm] + L-valine [cytoplasm]. Y+LAT2 Utilized transport, encoded by HGNC:11064.
- L-asparagine [extracellular space] + sodium(1+) [extracellular space] + L-valine [cytoplasm] → L-asparagine [cytoplasm] + sodium(1+) [cytoplasm] + L-valine [extracellular space]. Y+LAT2 Utilized transport, encoded by HGNC:11064.
- L-asparagine [cytoplasm] + L-homoserine [extracellular space] + sodium(1+) [extracellular space] → L-asparagine [extracellular space] + L-homoserine [cytoplasm] + sodium(1+) [cytoplasm]. Y+LAT2 Utilized transport, encoded by HGNC:11064.
- L-asparagine [extracellular space] + L-homoserine [cytoplasm] + sodium(1+) [extracellular space] → L-asparagine [cytoplasm] + L-homoserine [extracellular space] + sodium(1+) [cytoplasm]. Y+LAT2 Utilized transport, encoded by HGNC:11064.
- L-asparagine [cytoplasm] + L-isoleucine [extracellular space] + sodium(1+) [extracellular space] → L-asparagine [extracellular space] + L-isoleucine [cytoplasm] + sodium(1+) [cytoplasm]. Y+LAT2 Utilized transport, encoded by HGNC:11064.
- L-asparagine [extracellular space] + L-isoleucine [cytoplasm] + sodium(1+) [extracellular space] → L-asparagine [cytoplasm] + L-isoleucine [extracellular space] + sodium(1+) [cytoplasm]. Y+LAT2 Utilized transport, encoded by HGNC:11064.
- L-isoleucine [extracellular space] + L-methionine [cytoplasm] + sodium(1+) [extracellular space] → L-isoleucine [cytoplasm] + L-methionine [extracellular space] + sodium(1+) [cytoplasm]. Y+LAT2 Utilized transport, encoded by HGNC:11064.
- L-isoleucine [cytoplasm] + sodium(1+) [extracellular space] + L-serine [extracellular space] → L-isoleucine [extracellular space] + sodium(1+) [cytoplasm] + L-serine [cytoplasm]. Y+LAT2 Utilized transport, encoded by HGNC:11064.
- L-isoleucine [extracellular space] + sodium(1+) [extracellular space] + L-tryptophan [cytoplasm] → L-isoleucine [cytoplasm] + sodium(1+) [cytoplasm] + L-tryptophan [extracellular space]. Y+LAT2 Utilized transport, encoded by HGNC:11064.
- L-isoleucine [cytoplasm] + L-methionine [extracellular space] + sodium(1+) [extracellular space] → L-isoleucine [extracellular space] + L-methionine [cytoplasm] + sodium(1+) [cytoplasm]. Y+LAT2 Utilized transport, encoded by HGNC:11064.
- L-isoleucine [extracellular space] + sodium(1+) [extracellular space] + L-phenylalanine [cytoplasm] → L-isoleucine [cytoplasm] + sodium(1+) [cytoplasm] + L-phenylalanine [extracellular space]. Y+LAT2 Utilized transport, encoded by HGNC:11064.
- L-isoleucine [cytoplasm] + sodium(1+) [extracellular space] + L-tryptophan [extracellular space] → L-isoleucine [extracellular space] + sodium(1+) [cytoplasm] + L-tryptophan [cytoplasm]. Y+LAT2 Utilized transport, encoded by HGNC:11064.
- L-isoleucine [extracellular space] + sodium(1+) [extracellular space] + L-tyrosine [cytoplasm] → L-isoleucine [cytoplasm] + sodium(1+) [cytoplasm] + L-tyrosine [extracellular space]. Y+LAT2 Utilized transport, encoded by HGNC:11064.
- L-isoleucine [cytoplasm] + sodium(1+) [extracellular space] + L-phenylalanine [extracellular space] → L-isoleucine [extracellular space] + sodium(1+) [cytoplasm] + L-phenylalanine [cytoplasm]. Y+LAT2 Utilized transport, encoded by HGNC:11064.
- L-isoleucine [extracellular space] + L-leucine [cytoplasm] + sodium(1+) [extracellular space] → L-isoleucine [cytoplasm] + L-leucine [extracellular space] + sodium(1+) [cytoplasm]. Y+LAT2 Utilized transport, encoded by HGNC:11064.
- L-isoleucine [cytoplasm] + sodium(1+) [extracellular space] + L-tyrosine [extracellular space] → L-isoleucine [extracellular space] + sodium(1+) [cytoplasm] + L-tyrosine [cytoplasm]. Y+LAT2 Utilized transport, encoded by HGNC:11064.
- L-isoleucine [extracellular space] + sodium(1+) [extracellular space] + L-proline [cytoplasm] → L-isoleucine [cytoplasm] + sodium(1+) [cytoplasm] + L-proline [extracellular space]. Y+LAT2 Utilized transport, encoded by HGNC:11064.
- L-isoleucine [cytoplasm] + L-leucine [extracellular space] + sodium(1+) [extracellular space] → L-isoleucine [extracellular space] + L-leucine [cytoplasm] + sodium(1+) [cytoplasm]. Y+LAT2 Utilized transport, encoded by HGNC:11064.
- L-isoleucine [extracellular space] + sodium(1+) [extracellular space] + L-valine [cytoplasm] → L-isoleucine [cytoplasm] + sodium(1+) [cytoplasm] + L-valine [extracellular space]. Y+LAT2 Utilized transport, encoded by HGNC:11064.
- L-isoleucine [cytoplasm] + sodium(1+) [extracellular space] + L-proline [extracellular space] → L-isoleucine [extracellular space] + sodium(1+) [cytoplasm] + L-proline [cytoplasm]. Y+LAT2 Utilized transport, encoded by HGNC:11064.
- L-isoleucine [extracellular space] + sodium(1+) [extracellular space] + L-threonine [cytoplasm] → L-isoleucine [cytoplasm] + sodium(1+) [cytoplasm] + L-threonine [extracellular space]. Y+LAT2 Utilized transport, encoded by HGNC:11064.
- L-isoleucine [cytoplasm] + sodium(1+) [extracellular space] + L-valine [extracellular space] → L-isoleucine [extracellular space] + sodium(1+) [cytoplasm] + L-valine [cytoplasm]. Y+LAT2 Utilized transport, encoded by HGNC:11064.
- L-homoserine [cytoplasm] + L-isoleucine [extracellular space] + sodium(1+) [extracellular space] → L-homoserine [extracellular space] + L-isoleucine [cytoplasm] + sodium(1+) [cytoplasm]. Y+LAT2 Utilized transport, encoded by HGNC:11064.
- L-homoserine [extracellular space] + sodium(1+) [extracellular space] → L-homoserine [cytoplasm] + sodium(1+) [cytoplasm]. L-homoserine via sodium symport, encoded by HGNC:11057 or HGNC:11060 or HGNC:11061.
- glycine [extracellular space] + L-homoserine [cytoplasm] + sodium(1+) [extracellular space] → glycine [cytoplasm] + L-homoserine [extracellular space] + sodium(1+) [cytoplasm]. Y+LAT2 Utilized transport, encoded by HGNC:11064.
- glycine [cytoplasm] + sodium(1+) [extracellular space] + L-valine [extracellular space] → glycine [extracellular space] + sodium(1+) [cytoplasm] + L-valine [cytoplasm]. Y+LAT2 Utilized transport, encoded by HGNC:11064.
- glycine [extracellular space] + sodium(1+) [extracellular space] + L-valine [cytoplasm] → glycine [cytoplasm] + sodium(1+) [cytoplasm] + L-valine [extracellular space]. Y+LAT2 Utilized transport, encoded by HGNC:11064.
- glycine [cytoplasm] + sodium(1+) [extracellular space] + L-threonine [extracellular space] → glycine [extracellular space] + sodium(1+) [cytoplasm] + L-threonine [cytoplasm]. Y+LAT2 Utilized transport, encoded by HGNC:11064.